# DNA replication - Anaeromyxobacter sp. K
KEGG pathway ank03030
Organism: Anaeromyxobacter sp. K (Prokaryotes > Bacteria > Myxococcota > Anaeromyxobacter)
The steps and any description are KEGG's general ones. This genome's genes are matched to them by orthology.
Only part of this genome's gene assignments is listed here.
Class: Genetic Information Processing > Replication and repair

## Genes
- AnaeK_0728: DNA ligase, NAD-dependent [K01972; EC 6.5.1.2]
- AnaeK_0085: replicative DNA helicase [K02314; EC 5.6.2.3]
- AnaeK_2550: DNA polymerase I [K02335; EC 2.7.7.7]
- AnaeK_3525: DNA polymerase III, alpha subunit [K02337; EC 2.7.7.7]
- AnaeK_0002: DNA polymerase III, beta subunit [K02338; EC 2.7.7.7]
- AnaeK_2547: DNA polymerase III delta [K02340; EC 2.7.7.7]
- AnaeK_2548: DNA polymerase III, delta prime subunit [K02341; EC 2.7.7.7]
- AnaeK_0816: Exonuclease RNase T and DNA polymerase III [K02342; EC 2.7.7.7]
- AnaeK_3752: Exonuclease RNase T and DNA polymerase III [K02342; EC 2.7.7.7]
- AnaeK_3695: DNA polymerase III, subunits gamma and tau [K02343; EC 2.7.7.7]
- AnaeK_3865: single-strand binding protein [K03111]
